SRR9222354.asm1 (Gibbons-Lab/2021_microbiome_course_data), a genome-scale metabolic model of an organism or community that the file does not name: subsystems with one or two reactions
The model file names no subsystems; reactions are grouped by the subsystem or pathway that their identifiers have in BiGG, VMH, KEGG or MetaCyc, so a group may be only a fragment of its pathway.

- (R)-Propane-1,2-diol → H2O + Propanal in the cytosol. R Propane 1 2 diol dehydratase, no gene assigned.
Subsystem: 1 2 Propanediol Catabolism

- H+ + L-Lactaldehyde + NADPH ⇌ 1,3-Propanediol + NADP+ in the cytosol. 1,3-propanediol dehydrogenase, encoded by k79_117_80.
Subsystem: Alternate Carbon

- 4-Hydroxyphenylacetaldehyde + H2O + NAD+ ⇌ 4-Hydroxyphenylacetate + 2 H+ + NADH in the cytosol. Aldehyde dehydrogenase  4 hydroxyphenylacetaldehyde  NAD (EC 1.2.1.53), encoded by k79_110_63.
Subsystem: Aromatic Acid Breakdown

- 4-Hydroxy-benzyl alcohol + NAD+ ⇌ 4-Hydroxybenzaldehyde + H+ + NADH in the cytosol. 4 hydroxy benzyl alcohol dehydrogenase, no gene assigned.
Subsystem: Cofactor and Prosthetic Group Biosynthesis, Thiamine Metabolism

- N-Acetyl-D-glucosamine 6-phosphate ⇌ N-Acetyl-D-glucosamine 1-phosphate in the cytosol. Phosphoacetylglucosamine mutase (EC 5.4.2.3), encoded by k79_93_66.
Subsystem: Aminosugars metabolism

- NAD+ + Octanoyl-CoA (n-C8:0CoA) ⇌ H+ + NADH + Trans-Oct-2-enoyl-CoA in the cytosol. Acyl-CoA dehydrogenase (octanoyl-CoA) (EC 1.3.99.3), no gene assigned.
- ATP + CoA + Tetradecanoate (n-C14:0) → AMP + Diphosphate + Tetradecanoyl-CoA (n-C14:0CoA) in the cytosol. Fatty acid  CoA ligase  tetradecanoate, encoded by k79_46_1.
Subsystem: Fatty Acid Degradation

- FMN C17H19N4O9P + H2O → Phosphate + Riboflavin C17H20N4O6 in the cytosol. Acid phosphatase (FMN) (EC 3.1.3.102, 3.1.3.2), encoded by k79_116_53 or k79_19_45 or k79_32_44.
- 2 5 Diamino 6 hydroxy 4 5 phosphoribosylamino pyrimidine + H2O + H+ → 5-Amino-6-(5'-phosphoribosylamino)uracil + Ammonium in the cytosol. Diaminohydroxyphosphoribosylaminopyrimidine deaminase, encoded by k79_55_8.
Subsystem: Riboflavin metabolism

- Adenosyl cobinamide + H2O ⇌ Adenosyl-cobyric acid + 1-Aminopropan-2-ol in the cytosol. MNXR85327 (EC 3.5.1.90), no gene assigned.
Subsystem: Vitamins & Cofactor Biosynthesis

- 2-Aminoethylphosphonate + Pyruvate → Phosphonoacetaldehyde + L-Alanine + H+ in the cytosol. 2 aminoethylphosphonate pyruvate transaminase (EC 2.6.1.37), no gene assigned.
Subsystem: aminophosphonate metabolism

- 5-amino-1-(5-phospho-D-ribosyl)imidazole + H2O → 4-Amino-5-hydroxymethyl-2-methylpyrimidine + Glycolaldehyde + 0.5 O2 + Phosphate in the cytosol. 4 amino 5 hydroxymethyl 2 methylpyrimidine synthetase, encoded by k79_91_80.
Subsystem: Coenzymes and prosthetic groups

- 5-amino-1-(5-phospho-D-ribosyl)imidazole + CO2 ⇌ 5-amino-1-(5-phospho-D-ribosyl)imidazole-4-carboxylate + H+ in the cytosol. Phosphoribosylaminoimidazole carboxylase (EC 4.1.1.21), encoded by k79_83_10 or k79_83_11 or (k79_83_10 and k79_83_11).
Subsystem: IMP Biosynthesis

- (S)-3-Methyl-2-oxopentanoate + L-Glutamate ⇌ 2-Oxoglutarate + L-Isoleucine in the cytosol. Branched-chain-amino-acid transaminase, encoded by k79_48_54.
- 2-Oxoglutarate + D-Alanine ⇌ D-Glutamate + Pyruvate in the cytosol. D-alanine transaminase (EC 2.6.1.21), encoded by k79_17_46.
Subsystem: Stickland Reaction

- D-Glyceraldehyde + H+ + NADPH ⇌ Glycerol + NADP+ in the cytosol. Alcohol dehydrogenase  glycerol  NADP (EC 1.1.1.2, 1.1.1.21, 1.1.1.372, 1.1.1.72), encoded by k79_113_32 or k79_32_67 or k79_36_17 or k79_41_102.
- D-Glyceraldehyde + H2O + NAD+ → (R)-Glycerate + 2 H+ + NADH in the cytosol. D-Glyceraldehyde dehydrogenase (EC 1.2.1.3), encoded by k79_110_63.
Subsystem: Glycerolipid metabolism

- H2O + Indole 3 acetaldehyde + NAD+ → 2 H+ + Indole 3 acetate + NADH in the cytosol. Aldehyde dehydrogenase (indole-3-acetaldehyde, NAD) (EC 1.2.1.3), encoded by k79_110_63.
- 2-Oxoglutarate + L-Tryptophan ⇌ L-Glutamate + Indolepyruvate in the cytosol. Tryptophan transaminase (EC 2.6.1.27), encoded by k79_19_48 or k79_65_20 or k79_76_50.
Subsystem: Tryptophan metabolism

- H2O + (S)-Methylmalonate semialdehyde + NAD+ ⇌ 2 H+ + Methylmalonate + NADH in the cytosol. ALDH_1, no gene assigned.
Subsystem: Lysine degradation

- 2-Demethylmenaquinol 8 + S-Adenosyl-L-methionine → S-Adenosyl-L-homocysteine + 3 H+ + Menaquinone 8 in the cytosol. AMMQLT8_2, no gene assigned.
- All-trans-Heptaprenyl diphosphate + Isopentenyl diphosphate → All-trans-Octaprenyl diphosphate + Diphosphate in the cytosol. R05611, encoded by k79_83_36 or k79_91_77.
Subsystem: Ubiquinone and other terpenoid-quinone biosynthesis

- ATP + H+ + Pantetheine 4'-phosphate → Dephospho-CoA + Diphosphate in the cytosol. ATP:pantetheine-4'-phosphate adenylyltransferase (EC 2.7.7.3), encoded by k79_110_77.
Subsystem: Cofactor and Prosthetic Group Biosynthesis, Pantothenate and CoA Biosynthesis

- L-Arabinose + H+ + NADPH → L Arabinitol + NADP+ in the cytosol. Arabinose reductase (EC 1.1.1.2, 1.1.1.21), encoded by k79_36_20 or k79_41_102.
Subsystem: Pentose and glucuronate interconversions

- L-Arginine + H2O → Ornithine + Urea in the cytosol. Arginase (EC 3.5.3.1), encoded by k79_16_33.
Subsystem: Urea cycle/amino group metabolism

- L-Arogenate → CO2 + H2O + L-Phenylalanine in the cytosol. L-Arogenate hydro-lyase (EC 4.2.1.51, 4.2.1.91), encoded by k79_113_44.
- NADP+ + Quinate ⇌ 3-Dehydroquinate + H+ + NADPH in the cytosol. Quinate dehydrogenase  NADP, encoded by k79_30_6.
Subsystem: Phenylalanine, tyrosine and tryptophan biosynthesis

- 3-Ureidoisobutyrate + H2O + 2 H+ → L-3-Amino-isobutanoate + CO2 + Ammonium in the cytosol. Beta ureidopropionase, no gene assigned.
Subsystem: Alternate Carbon and Nitrogen source, Nucleotide Metabolism

- 2 Hydrogen peroxide → 2 H2O + O2 in the cytosol. Catalase (EC 1.11.1.21, 1.11.1.6), encoded by k79_56_11.
- 2 H+ + 2 Superoxide anion → Hydrogen peroxide + O2 in the cytosol. Superoxide dismutase (EC 1.15.1.1), encoded by k79_73_42.
Subsystem: ROS Detoxification

- Choline + FAD → Betaine aldehyde + FADH2 in the cytosol. Choline dehydrogenase  FAD dependent (EC 1.1.99.1), encoded by k79_32_67.
Subsystem: Other function

- Carbon monoxide + 2 Oxidized ferredoxin + H2O ⇌ CO2 + 2 Reduced ferredoxin + 2 H+ in the cytosol. MNXR26399, no gene assigned.
Subsystem: Carbon metabolism

- 7,8-Dihydrofolate + H+ + NADH → NAD+ + 5,6,7,8-Tetrahydrofolate in the cytosol. Dihydrofolate reductase (NAD+) (EC 1.5.1.3), encoded by k79_67_53 or k79_67_54.
- N1-(5-Phospho-D-ribosyl)glycinamide + H2O + 5,10-Methenyltetrahydrofolate → N2-Formyl-N1-(5-phospho-D-ribosyl)glycinamide + 2 H+ + 5,6,7,8-Tetrahydrofolate in the cytosol. FGFT_1, encoded by k79_83_5.
Subsystem: One carbon pool by folate

- NADH + Orotate + H+ → (S)-Dihydroorotate + NAD+ in the cytosol. Dihydoorotic acid dehydrogenase (EC 1.3.1.14), encoded by k79_39_30.
Subsystem: Pyrimidine Biosynthesis

- 2,3-diketo-5-methylthio-1-phosphopentane + H2O → 1,2-Dihydroxy-5-(methylthio)pent-1-en-3-one + Phosphate in the cytosol. Enolase-phosphatase E1 (EC 3.1.3.77), no gene assigned.
Subsystem: Methionine Salvage

- Formate + NAD+ → CO2 + NADH in the cytosol. Formate dehydrogenase (EC 1.2.1.2), encoded by k79_113_103 or k79_117_86 or k79_36_10 or k79_67_7.
Subsystem: Methane metabolism

- Flavin mononucleotide reduced C17H21N4O9P + Hexanesulfonate + O2 → FMN C17H19N4O9P + H2O + H+ + Hexanal + Sulfite in the cytosol. FMN dependent monooxygenase  hexanesulfonate, no gene assigned.
- Flavin mononucleotide reduced C17H21N4O9P + O2 + Taurine → Aminoacetaldehyde C2H5NO + FMN C17H19N4O9P + H2O + H+ + Sulfite in the cytosol. FMN dependent monooxygenase  taurine, no gene assigned.
Subsystem: Phosphate and sulfur

- Farnesyl diphosphate + Isopentenyl diphosphate → Geranylgeranyl diphosphate + Diphosphate in the cytosol. Farnesyltranstransferase (EC 2.5.1.29), encoded by k79_3_19 or k79_71_46 or k79_83_36 or k79_91_77.
Subsystem: Cholesterol metabolism

- Beta-1,3/1,4-glucan (Barley, n=4, Glc beta1->3,4 Glc) + 3 H2O → 4 D-Glucose in the cytosol. Glucan hydrolysis by beta-1,4- and beta-1,3 glucosidase, encoded by k79_93_146.
- Beta-1,3/1,4-glucan (Barley, n=6, Glc beta1->3,4 Glc) + 5 H2O → 6 D-Glucose in the cytosol. Glucan hydrolysis by beta-1,4- and beta-1,3 glucosidase, encoded by k79_93_146.
Subsystem: Glucan Metabolism

- ATP + (R)-Glycerate → 3-Phospho-D-glycerate + ADP + H+ in the cytosol. Glycerate kinase (EC 2.7.1.31), encoded by k79_68_55.
- Glyoxylate + H+ + NADH → Glycolate + NAD+ in the cytosol. Glycolate dehydrogenase (NAD) (EC 1.1.1.26, 1.1.1.29, 1.1.1.79), encoded by k79_91_69.
Subsystem: Glyoxylate Metabolism

- 2 Reduced glutathione + Hydrogen peroxide → Oxidized glutathione + 2 H2O in the extracellular space. Glutathione peroxidase (EC 1.11.1.9), encoded by k79_68_30.
- 2 Reduced glutathione + Hydrogen peroxide → Oxidized glutathione + 2 H2O in the cytosol. Glutathione peridoxase (EC 1.11.1.9), encoded by k79_25_22 or k79_46_1 or k79_68_30.
Subsystem: Glutathione metabolism

- H+ + NADPH ⇌ Hydrogen + NADP+ in the cytosol. Bidirectional [NiFe] Hydrogenase (EC 1.12.1.3, 1.12.1.5), encoded by k79_113_102 and k79_113_103 and k79_113_111.
Subsystem: Hydrogen production

- 3-Hydroxy-2-methylpropanoate + NAD+ → H+ + S Methylmalonate semialdehyde + NADH in the cytosol. 3 hydroxyacyl CoA dehydrogenase, no gene assigned.
- Acetyl-CoA + 17 H+ + 6 Malonyl CoA + 12 NADPH → 6 CO2 + 7 CoA + 5 H2O + 12 NADP+ + Tetradecanoate (n-C14:0) in the cytosol. B-ketoacyl synthetase (n-C14:0) (EC 2.3.1.41), encoded by (k79_93_223 and k79_93_225 and k79_93_226 and k79_93_227) or (k79_93_223 and k79_93_225 and k79_93_226 and k79_93_227 and k79_93_228).
Subsystem: Lipids

- 2 H+ + Hydroxylamine + NADH ⇌ H2O + NAD+ + Ammonium in the cytosol. Hydroxylamine reductase (EC 1.7.1.10, 1.7.99.1), encoded by k79_3_39.
- Nitrate + Reduced thioredoxin → H2O + Nitrite + Oxidized thioredoxin in the cytosol. NTRARz, encoded by k79_46_1.
Subsystem: Nitrite metabolism

- All trans Hexaprenyl diphosphate + Isopentenyl diphosphate → All-trans-Heptaprenyl diphosphate + Diphosphate in the cytosol. Trans-hexaprenyltranstransferase (EC 2.5.1.-), encoded by k79_83_36 or k79_91_77.
Subsystem: Teichoic acid biosynthesis

- Mercaptopyruvate + Sulfite → Pyruvate + Thiosulfate in the cytosol. 3-Mercaptopyruvate:Cyanide Sulfurtransferase, no gene assigned.
Subsystem: Sulfite metabolism

- Isocitrate + NAD+ ⇌ 2-Oxoglutarate + CO2 + NADH in the cytosol. Isocitrate dehydrogenase (NAD) (EC 1.1.1.286, 1.1.1.41), encoded by k79_76_70.
Subsystem: Citrate cycle (TCA cycle)

- Acetyl-CoA + 20 H+ + 7 Malonyl CoA + 14 NADPH → 7 CO2 + 8 CoA + 6 H2O + Hexadecanoate (n-C16:0) + 14 NADP+ in the cytosol. B-ketoacyl synthetase (palmitate, n-C16:0) (EC 2.3.1.41, 2.3.1.85), encoded by (k79_93_223 and k79_93_227) or (k79_93_225 and k79_93_226 and k79_93_227) or (k79_93_223 and k79_93_225 and k79_93_226 and k79_93_227 and k79_93_228).
Subsystem: Fatty acid elongation

- H2O + Laminaribiose → 2 D-Glucose in the cytosol. Laminaribiase, encoded by k79_93_146.
Subsystem: Laminarine Metabolism

- H+ + NADPH + 0.5 O2 → H2O + NADP+ in the cytosol. Mehler reaction (EC 1.6.3.2), encoded by k79_67_5.
Subsystem: Photosynthesis

- CoA + (S)-Methylmalonate semialdehyde + NAD+ → CO2 + NADH + Propanoyl-CoA in the cytosol. (S)-Methylmalonate semialdehyde:NAD+ oxidoreductase (CoA-propanoylating) (EC 1.2.1.27), no gene assigned.
Subsystem: Propanoate metabolism

- H+ + Nicotinate + 5-Phospho-alpha-D-ribose 1-diphosphate ⇌ Nicotinate D-ribonucleotide + Diphosphate in the cytosol. NAPRTase (rev) (EC 2.4.2.11), encoded by k79_30_54.
- L-Aspartate + NAD+ → 2 H+ + Iminoaspartate + NADH in the cytosol. L-aspartate oxidase (EC 1.4.1.21), no gene assigned.
Subsystem: Nicotinate and nicotinamide metabolism

- Nitrite [cytosol] ⇌ Nitrite [extracellular space]. Nitrite transport, extracellular, encoded by k79_39_18 or k79_67_103.
- Zinc [extracellular space] → Zinc [cytosol]. Cation Diffusion Facilitator (Cdf) Tcdb:2.A.4.2.3, encoded by k79_110_62 or k79_117_79 or k79_41_70 or k79_93_148.
Subsystem: Channel-type facilitator

- L-Carnosine + H2O → Beta-Alanine + L-Histidine in the cytosol. Nalpha-(beta-alanyl)-L-histidine hydrolase IR, encoded by k79_30_51.
Subsystem: beta-Alanine metabolism

- 3 H+ [cytosol] + Menaquinone 6 [cytosol] + NADPH [cytosol] → 2 H+ [extracellular space] + Menaquinol 6 [cytosol] + NADP+ [cytosol]. NDH 1, encoded by k79_113_102.
Subsystem: Respiratory chain

- H+ + Ammonia ⇌ Ammonium in the cytosol. Ammomnium proton dissociation, spontaneous (no gene).
Subsystem: Other

- ATP + H2O → ADP + H+ + Phosphate in the cytosol. Nucleoside-triphosphatase (ATP) (EC 3.6.1.15, 3.6.1.3, 3.6.1.5, 3.6.1.8, 3.6.3.1, 3.6.3.10, 3.6.3.11, 3.6.3.12, 3.6.3.14, 3.6.3.15, 3.6.3.16, 3.6.3.17, 3.6.3.18, 3.6.3.19, 3.6.3.2, 3.6.3.20, 3.6.3.21, 3.6.3.22, 3.6.3.23, 3.6.3.24, 3.6.3.25, 3.6.3.26, 3.6.3.27, 3.6.3.28, 3.6.3.29, 3.6.3.3, 3.6.3.30, 3.6.3.31, 3.6.3.32, 3.6.3.33, 3.6.3.34, 3.6.3.35, 3.6.3.36, 3.6.3.37, 3.6.3.38, 3.6.3.39, 3.6.3.4, 3.6.3.40, 3.6.3.41, 3.6.3.42, 3.6.3.43, 3.6.3.44, 3.6.3.46, 3.6.3.47, 3.6.3.48, 3.6.3.49, 3.6.3.5, 3.6.3.50, 3.6.3.51, 3.6.3.52, 3.6.3.53, 3.6.3.54, 3.6.3.6, 3.6.3.7, 3.6.3.8, 3.6.3.9, 3.6.4.1, 3.6.4.10, 3.6.4.11, 3.6.4.12, 3.6.4.13, 3.6.4.2, 3.6.4.3, 3.6.4.4, 3.6.4.5, 3.6.4.6, 3.6.4.7, 3.6.4.8, 3.6.4.9), encoded by k79_110_5 or k79_90_6.
- ATP + H2O → ADP + H+ + Phosphate in the cytosol. ATP maintenance requirement (EC 3.6.1.15, 3.6.1.3, 3.6.1.5), no gene assigned.
Subsystem: Biomass and maintenance functions

- ATP [cytosol] + H2O [cytosol] + Ornithine [extracellular space] → ADP [cytosol] + H+ [cytosol] + Ornithine [cytosol] + Phosphate [cytosol]. Ornithine transport via ABC system (EC 3.6.3.21), encoded by k79_100_50.
Subsystem: ORN transport

- 2-Oxoglutarate + Pyridoxamine 5'-phosphate → D-Glutamate + Pyridoxal 5'-phosphate in the cytosol. P52O, no gene assigned.
- H+ + NADPH + Pyridoxal → NADP+ + Pyridoxine in the cytosol. Pyridoxine:NADP+ 4-oxidoreductase (EC 1.1.1.65), encoded by k79_36_17.
Subsystem: Vitamin B6 metabolism

- Dihydrosirohydrochlorin + NADP+ → H+ + NADPH + Sirohydrochlorin in the cytosol. PC2DHG, encoded by k79_68_5.
Subsystem: Porphyrin and chlorophyll metabolism

- H+ + Lipoamide + Pyruvate → S-Acetyldihydrolipoamide + CO2 in the cytosol. Pyruvate dehydrogenase (lipoamide) (EC 1.2.4.1), no gene assigned.
- S-Acetyldihydrolipoamide + CoA ⇌ Acetyl-CoA + Dihydrolipoamide in the cytosol. Pyruvate dehydrogenase (dihydrolipoamide) reversible (EC 2.3.1.12, 2.3.1.168), no gene assigned.
Subsystem: Gluconeogenesis

- H+ + L-Phenylalanine → CO2 + Phenethylamine in the cytosol. L-Phenylalanine carboxy-lyase (EC 4.1.1.28, 4.1.1.53), encoded by k79_16_30.
- H2O + O2 + Phenethylamine → Hydrogen peroxide + Ammonium + Phenylacetaldehyde in the cytosol. Phenethylamine oxidase (EC 1.4.3.21, 1.4.3.22, 1.4.3.4, 1.4.3.6), no gene assigned.
Subsystem: Phenylalanine metabolism

- H2O + Phenethylamine + Pyrroloquinoline-quinone → Ammonium + Phenylacetaldehyde + Reduced pyrroloquinoline-quinone in the periplasm. Phenethylamine pqq  oxidoreductase  deaminating, no gene assigned.
Subsystem: Aromatic Compounds Degradation, Phenylacetyl CoA Catabolom

- O2 + L-Phenylalanine + Tetrahydromonapterin → Dihydromonapterin + H2O + L-Tyrosine in the cytosol. L Phenylalanine tetrahydrobiopterinoxygen oxidoreductase  Tetrahydromonapterin, no gene assigned.
Subsystem: Aromatic Compounds Degradation, Homogentisate pathway

- Phosphonoacetaldehyde + H2O + H+ + NAD+ → NADH + Phosphonoacetate in the cytosol. PHHL2, encoded by k79_110_63.
- H2O + Phosphonoacetate ⇌ Acetate + 3 H+ + Phosphate in the cytosol. PHHL, encoded by k79_112_11.
Subsystem: Phosphonate and phosphate metabolism

- 47 GDP + Polyphosphate 50 → 47 GTP + Inorganic triphosphate in the cytosol. Polyphosphate utilization  GDP dependent, encoded by k79_32_34.
- 47 ATP + Inorganic triphosphate ⇌ 47 ADP + Polyphosphate 50 in the cytosol. Polyphosphate kinase  PolyP synthesis, encoded by k79_32_34.
Subsystem: Inorganic polyphosphates metabolism

- D-4'-Phosphopantothenate + ATP + L-Cysteine → N-((R)-4-Phosphopantothenoyl)-L-cysteine + AMP + H+ + Diphosphate in the cytosol. 4'-Phosphopantothenate:L-cysteine ligase (EC 6.3.2.5), encoded by k79_65_10.
Subsystem: CoA Biosynthesis

- Alpha-D-Ribose 5-phosphate + Uracil → H2O + Pseudouridine 5 phosphate in the cytosol. Pseudouridylate synthase, encoded by k79_117_119 or k79_90_16.
Subsystem: Translation

- H2O + Raffinose → D-Fructose + Melibiose in the cytosol. Raffinose hydrolyzing enzyme (EC 3.2.1.26), encoded by k79_17_47 or k79_52_4 or k79_98_17.
Subsystem: Raffinose Metabolism

- H2O + Raffinose → D-Fructose + Melibiose in the periplasm. Raffinose hydrolase (EC 3.2.1.26), encoded by k79_52_4.
Subsystem: Alternate Carbon source

- H2O + Sucrose 6-phosphate → Phosphate + Sucrose in the cytosol. Sucrose-phosphate phosphatase (EC 3.1.3.24), encoded by k79_83_37.
Subsystem: Glycogen and sucrose metabolism

- Fumarate [extracellular space] + Succinate [cytosol] ⇌ Fumarate [cytosol] + Succinate [extracellular space]. Succinate:fumarate antiporter, no gene assigned.
Subsystem: FUM transport

- L-Cysteine + 1-deoxy-D-xylulose + L-Tyrosine → 4-Hydroxy-benzyl alcohol + 4-Methyl-5-(2-hydroxyethyl)-thiazole + CO2 + H2O + 2 H+ + Ammonium + Pyruvate in the cytosol. THZSN, encoded by k79_67_66.
Subsystem: Thiamin Biosynthesis

- H2O + UDP-N-acetyl-D-glucosamine ⇌ N-Acetyl-D-mannosamine + H+ + UDP in the cytosol. UDP-N-acetyl-D-glucosamine 2-epimerase (Hydrolysis) (EC 3.2.1.183, 5.1.3.14, 5.1.3.7), encoded by k79_117_108 or k79_91_24.
- UDP-N-acetyl-D-glucosamine ⇌ UDP-N-acetyl-D-galactosamine in the cytosol. UDP-N-acetylglucosamine 4-epimerase (EC 5.1.3.2, 5.1.3.7), encoded by k79_117_108 or k79_48_48.
Subsystem: Aminosugar metabolism

- H+ + NADH + UDP-N-acetyl-3-O-(1-carboxyvinyl)-D-glucosamine → NAD+ + UDP-N-acetylmuramate in the cytosol. UAGHD, encoded by k79_3_68.
Subsystem: Amino sugar and nucleotide sugar metabolism

- Undecaprenyl-diphospho-N-acetylmuramoyl-L-alanyl-gamma-D-glutamyl-L-lysyl-D-alanyl-D-alanine + UDP-N-acetyl-D-glucosamine → H+ + Undecaprenyl-diphospho-N-acetylmuramoyl-(N-acetylglucosamine)-L-alanyl-gamma-D-glutamyl-L-lysyl-D-alanyl-D-alanine + UDP in the cytosol. UDP-N-acetylglucosamine-N-acetylmuramyl-(pentapeptide)pyrophosphoryl-undecaprenol N-acetylglucosamine transferase (EC 2.4.1.227), encoded by k79_3_67.
Subsystem: Peptidoglycan Metabolism